A KEGG organism pathway
Organism: Staphylococcus pseudintermedius ED99 (Prokaryotes > Bacteria > Bacilli > Staphylococcus)
The steps and any description are KEGG's general ones. This genome's genes are matched to them by orthology.

[Reaction sequence 1]
1. Pyruvate => (S)-2-Acetolactate. (S)-2-Acetolactate + CO2 <=> 2 Pyruvate (R00226, EC 2.2.1.6). Catalysed by acetolactate synthase I/II/III large subunit: ilvB (SPSE_0775); acetolactate synthase I/III small subunit: ilvN (SPSE_0774).
2. (S)-2-Acetolactate <=> 3-Hydroxy-3-methyl-2-oxobutanoic acid (R05071, EC 1.1.1.86). Catalysed by ketol-acid reductoisomerase: ilvC (SPSE_0773).
3. 3-Hydroxy-3-methyl-2-oxobutanoic acid <=> (R)-2,3-Dihydroxy-3-methylbutanoate. (R)-2,3-Dihydroxy-3-methylbutanoate + NADP+ <=> 3-Hydroxy-3-methyl-2-oxobutanoic acid + NADPH + H+ (R04440, EC 1.1.1.86). Catalysed by ketol-acid reductoisomerase: ilvC.
Alternative to steps 2-3: (S)-2-Acetolactate => (R)-2,3-Dihydroxy-3-methylbutanoate. (R)-2,3-Dihydroxy-3-methylbutanoate + NADP+ <=> (S)-2-Acetolactate + NADPH + H+ (R04439, EC 1.1.1.86). Catalysed by ketol-acid reductoisomerase: ilvC.
4. (R)-2,3-Dihydroxy-3-methylbutanoate => 3-Methyl-2-oxobutanoic acid. (R)-2,3-Dihydroxy-3-methylbutanoate <=> 3-Methyl-2-oxobutanoic acid + H2O (R04441, EC 4.2.1.9). Catalysed by dihydroxy-acid dehydratase: ilvD (SPSE_0776).
5. 3-Methyl-2-oxobutanoic acid => L-Valine. L-Valine + 2-Oxoglutarate <=> 3-Methyl-2-oxobutanoic acid + L-Glutamate (R01214, EC 2.6.1.42). Catalysed by branched-chain amino acid aminotransferase: ilvE (SPSE_2229).
6. New starting compound: 2-Oxobutanoate => (S)-2-Aceto-2-hydroxybutanoate. Pyruvate + 2-Oxobutanoate <=> (S)-2-Aceto-2-hydroxybutanoate + CO2 (R08648, EC 2.2.1.6). Catalysed by acetolactate synthase I/II/III large subunit: ilvB; acetolactate synthase I/III small subunit: ilvN.
7. (S)-2-Aceto-2-hydroxybutanoate <=> (R)-3-Hydroxy-3-methyl-2-oxopentanoate (R05069, EC 1.1.1.86). Catalysed by ketol-acid reductoisomerase: ilvC.
8. (R)-3-Hydroxy-3-methyl-2-oxopentanoate <=> (R)-2,3-Dihydroxy-3-methylpentanoate. (R)-2,3-Dihydroxy-3-methylpentanoate + NADP+ <=> (R)-3-Hydroxy-3-methyl-2-oxopentanoate + NADPH + H+ (R05068, EC 1.1.1.86). Catalysed by ketol-acid reductoisomerase: ilvC.
9. (R)-2,3-Dihydroxy-3-methylpentanoate => (S)-3-Methyl-2-oxopentanoic acid. (R)-2,3-Dihydroxy-3-methylpentanoate <=> (S)-3-Methyl-2-oxopentanoic acid + H2O (R05070, EC 4.2.1.9). Catalysed by dihydroxy-acid dehydratase: ilvD.
10. (S)-3-Methyl-2-oxopentanoic acid => L-Isoleucine. L-Isoleucine + 2-Oxoglutarate <=> (S)-3-Methyl-2-oxopentanoic acid + L-Glutamate (R02199, EC 2.6.1.42). Catalysed by branched-chain amino acid aminotransferase: ilvE.

[Reaction sequence 2]
1. 3-Methyl-2-oxobutanoic acid + Acetyl-CoA => alpha-Isopropylmalate. alpha-Isopropylmalate + CoA <=> Acetyl-CoA + 3-Methyl-2-oxobutanoic acid + H2O (R01213, EC 2.3.3.13). Catalysed by 2-isopropylmalate synthase: leuA (SPSE_0772).
2. alpha-Isopropylmalate <=> (2R,3S)-3-Isopropylmalate. alpha-Isopropylmalate <=> 2-Isopropylmaleate + H2O (R03968, EC 4.2.1.33). Catalysed by 3-isopropylmalate/(R)-2-methylmalate dehydratase large subunit: leuC (SPSE_0770); 3-isopropylmalate/(R)-2-methylmalate dehydratase small subunit: leuD (SPSE_0769). Then: (2R,3S)-3-Isopropylmalate <=> 2-Isopropylmaleate + H2O (R04001, EC 4.2.1.33). Catalysed by 3-isopropylmalate/(R)-2-methylmalate dehydratase large subunit: leuC; 3-isopropylmalate/(R)-2-methylmalate dehydratase small subunit: leuD.
3. (2R,3S)-3-Isopropylmalate => 4-Methyl-2-oxopentanoate. (2R,3S)-3-Isopropylmalate + NAD+ <=> (2S)-2-Isopropyl-3-oxosuccinate + NADH + H+ (R04426, EC 1.1.1.85). Catalysed by 3-isopropylmalate dehydrogenase: leuB (SPSE_0771). Then: 4-Methyl-2-oxopentanoate + CO2 <=> (2S)-2-Isopropyl-3-oxosuccinate (R01652). Non-enzymatic.

[Reaction sequence 3 (genes listed for only part of it)]
1. Pyruvate => (R)-2-Methylmalate. Reaction R07399. No gene is listed for this step.
2. (R)-2-Methylmalate => 2-Methylmaleate. (R)-2-Methylmalate <=> 2-Methylmaleate + H2O (R03896, EC 4.2.1.35). Catalysed by 3-isopropylmalate/(R)-2-methylmalate dehydratase large subunit: leuC; 3-isopropylmalate/(R)-2-methylmalate dehydratase small subunit: leuD.
3. 2-Methylmaleate => D-erythro-3-Methylmalate. 2-Methylmaleate + H2O <=> D-erythro-3-Methylmalate (R03898, EC 4.2.1.35). Catalysed by 3-isopropylmalate/(R)-2-methylmalate dehydratase large subunit: leuC; 3-isopropylmalate/(R)-2-methylmalate dehydratase small subunit: leuD.
4. D-erythro-3-Methylmalate => 2-Oxobutanoate. 2-Oxobutanoate + CO2 + NADH + H+ <=> D-erythro-3-Methylmalate + NAD+ (R00994, EC 1.1.1.85). Catalysed by 3-isopropylmalate dehydrogenase: leuB.

[Further reactions]
L-Threonine => 2-Oxobutanoate. L-Threonine <=> 2-Oxobutanoate + Ammonia (R00996, EC 4.3.1.19). Catalysed by threonine dehydratase: ilvA-2 (SPSE_0768), ilvA-1 (SPSE_0036).
3-Methyl-2-oxobutanoic acid => L-Valine. L-Valine + H2O + NAD+ <=> 3-Methyl-2-oxobutanoic acid + Ammonia + NADH + H+ (R01434, EC 1.4.1.9). Catalysed by leucine dehydrogenase: dhlE (SPSE_0360).
(S)-3-Methyl-2-oxopentanoic acid => L-Isoleucine. L-Isoleucine + NAD+ + H2O <=> (S)-3-Methyl-2-oxopentanoic acid + Ammonia + NADH + H+ (R02196, EC 1.4.1.9). Catalysed by leucine dehydrogenase: dhlE.
L-Leucine <=> 4-Methyl-2-oxopentanoate. L-Leucine + H2O + NAD+ <=> 4-Methyl-2-oxopentanoate + Ammonia + NADH + H+ (R01088, EC 1.4.1.9). Catalysed by leucine dehydrogenase: dhlE.
L-Leucine <=> 4-Methyl-2-oxopentanoate. L-Leucine + 2-Oxoglutarate <=> 4-Methyl-2-oxopentanoate + L-Glutamate (R01090, EC 2.6.1.42). Catalysed by branched-chain amino acid aminotransferase: ilvE.

The pathway described above: Valine, leucine and isoleucine biosynthesis - Staphylococcus pseudintermedius ED99
KEGG pathway sdt00290
Class: Metabolism > Amino acid metabolism

[Modules complete in this genome]
Valine/isoleucine biosynthesis, pyruvate => valine / 2-oxobutanoate => isoleucine (M00019)
Isoleucine biosynthesis, threonine => 2-oxobutanoate => isoleucine (M00570)
Leucine biosynthesis, 2-oxoisovalerate => 2-oxoisocaproate (M00432)
